Chloroalkane and chloroalkene degradation in an organism or community that the file does not name
Subsystem of Pseudomonas_SEED_model (Waschina/gapseqEval), a genome-scale metabolic model of an organism or community that the file does not name. It holds 3 reactions and 8 genes.
The model file names no subsystems; reactions are grouped by the subsystem or pathway that their identifiers have in BiGG, VMH, KEGG or MetaCyc, so a group may be only a fragment of its pathway.

1. trans-3-Chloro-2-propene-1-ol:NAD+ oxidoreductase (rxn14054_c0), EC 1.1.1.1
   NAD + trans-3-Chloro-2-propene-1-ol ⇌ NADH + H+ + 3-Chloroallyl aldehyde  (cytosol_0)
   Genes: 6666666.524384.peg.5464 or 6666666.524384.peg.5713 or 6666666.524384.peg.2244 or 6666666.524384.peg.2106 or 6666666.524384.peg.2411 or 6666666.524384.peg.1212

2. cis-3-Chloro-2-propene-1-ol:NAD+ oxidoreductase (rxn14089_c0), EC 1.1.1.1
   NAD + cis-3-Chloro-2-propene-1-ol ⇌ NADH + H+ + cis-3-Chloroallyl aldehyde  (cytosol_0)
   Genes: 6666666.524384.peg.1212 or 6666666.524384.peg.2411 or 6666666.524384.peg.2106 or 6666666.524384.peg.2244 or 6666666.524384.peg.5713 or 6666666.524384.peg.5464

3. dichloromethane chloride lyase adding H2O chloride hydrolysing formaldehyde forming (rxn00428_c0), EC 4.5.1.3
   H2O + Dichloromethane ⇌ Formaldehyde + 2 H+ + 2 Cl-  (cytosol_0)
   Genes: 6666666.524384.peg.3948 or 6666666.524384.peg.5553

Genes: 6666666.524384.peg.5464, 6666666.524384.peg.5713, 6666666.524384.peg.2244, 6666666.524384.peg.2106, 6666666.524384.peg.2411, 6666666.524384.peg.1212, 6666666.524384.peg.3948, 6666666.524384.peg.5553